# Biosynthesis of secondary metabolites - Sphingomonas sediminicola (part 2 of 2)
KEGG pathway ssed01110
Organism: Sphingomonas sediminicola (Prokaryotes > Bacteria > Alphaproteobacteria > Sphingomonas)
The steps and any description are KEGG's general ones. This genome's genes are matched to them by orthology.

Further reactions
Acetyl-CoA <=> Malonyl-CoA. ATP + Acetyl-CoA + HCO3- <=> ADP + Orthophosphate + Malonyl-CoA (R00742, EC 6.4.1.2). Catalysed by acetyl-CoA carboxylase carboxyl transferase subunit alpha: H9L14_03860; acetyl-CoA carboxylase carboxyl transferase subunit beta: H9L14_09460; acetyl-CoA carboxylase biotin carboxyl carrier protein: accB (H9L14_03135).
Acetate <=> Acetyl-CoA. ATP + Acetate + CoA <=> AMP + Diphosphate + Acetyl-CoA (R00235, EC 6.2.1.1). Catalysed by acetyl-CoA synthetase: acs (H9L14_02040).
cis-beta-D-Glucosyl-2-hydroxycinnamate <=> cis-2-Hydroxycinnamate. cis-beta-D-Glucosyl-2-hydroxycinnamate + H2O <=> cis-2-Hydroxycinnamate + D-Glucose (R04998, EC 3.2.1.21). Catalysed by beta-glucosidase: H9L14_00665.
Malonyl-CoA <=> Dodecanoyl-[acyl-carrier protein]. Malonyl-CoA + Acetyl-CoA <=> Dodecanoyl-[acyl-carrier protein] (R11671). Catalysed by 3-oxoacyl-[acyl-carrier protein] reductase: fabG (H9L14_08880), H9L14_11165; enoyl-[acyl-carrier protein] reductase I: fabI (H9L14_01765).
Oxaloacetate <=> Phosphoenolpyruvate. ATP + Oxaloacetate <=> ADP + Phosphoenolpyruvate + CO2 (R00341, EC 4.1.1.49). Catalysed by phosphoenolpyruvate carboxykinase (ATP): H9L14_05475.
Pyruvate <=> Phosphoenolpyruvate. ATP + Pyruvate + H2O <=> AMP + Phosphoenolpyruvate + Orthophosphate (R00199, EC 2.7.9.2). Catalysed by pyruvate, water dikinase: ppsA (H9L14_02235).
Pyruvate <=> Acetyl-CoA. Pyruvate + CoA + NAD+ <=> Acetyl-CoA + CO2 + NADH + H+ (R00209, EC 1.2.1.104). Catalysed by pyruvate dehydrogenase E1 component subunit alpha: pdhA (H9L14_06580); pyruvate dehydrogenase E1 component subunit beta: H9L14_06575; dihydrolipoyl dehydrogenase: lpdA; pyruvate dehydrogenase E2 component (dihydrolipoyllysine-residue acetyltransferase): H9L14_10010.
Pyruvate <=> Acetyl-CoA. 2 Reduced ferredoxin + Acetyl-CoA + CO2 + 2 H+ <=> 2 Oxidized ferredoxin + Pyruvate + CoA (R01196, EC 1.2.7.11). Catalysed by 2-oxoglutarate/2-oxoacid ferredoxin oxidoreductase subunit beta: H9L14_03740.
3,4-Dihydroxy-L-phenylalanine <=> Dopamine. 3,4-Dihydroxy-L-phenylalanine <=> Dopamine + CO2 (R02080, EC 4.1.1.28). Catalysed by aromatic-L-amino-acid/L-tryptophan decarboxylase: H9L14_03575.
Dopamine <=> 3,4-Dihydroxyphenylacetaldehyde. Dopamine + H2O + Oxygen <=> 3,4-Dihydroxyphenylacetaldehyde + Ammonia + Hydrogen peroxide (R04300, EC 1.4.3.4). Catalysed by monoamine oxidase: H9L14_09290.
L-Tyrosine <=> 3-(4-Hydroxyphenyl)pyruvate. L-Tyrosine + 2-Oxoglutarate <=> 3-(4-Hydroxyphenyl)pyruvate + L-Glutamate (R00734, EC 2.6.1.57). Catalysed by aromatic-amino-acid transaminase: H9L14_08755.
L-Tyrosine <=> Tyramine. L-Tyrosine <=> Tyramine + CO2 (R00736, EC 4.1.1.28). Catalysed by aromatic-L-amino-acid/L-tryptophan decarboxylase: H9L14_03575.
all-trans-Neurosporene <=> beta-Zeacarotene (R04801, EC 5.5.1.19). Catalysed by lycopene beta-cyclase: H9L14_04460.
Dimethylallyl diphosphate <=> 1-Hydroxy-2-methyl-2-butenyl 4-diphosphate. Dimethylallyl diphosphate + 2 Oxidized ferredoxin + H2O <=> 1-Hydroxy-2-methyl-2-butenyl 4-diphosphate + 2 Reduced ferredoxin + 2 H+ (R08210, EC 1.17.7.4). Catalysed by 4-hydroxy-3-methylbut-2-en-1-yl diphosphate reductase: ispH.
2-Oxoglutarate <=> Succinyl-CoA. 2 Reduced ferredoxin + Succinyl-CoA + CO2 + 2 H+ <=> 2 Oxidized ferredoxin + 2-Oxoglutarate + CoA (R01197, EC 1.2.7.11, 1.2.7.3). Catalysed by 2-oxoglutarate/2-oxoacid ferredoxin oxidoreductase subunit beta: H9L14_03740.
2-Oxoglutarate <=> Succinyl-CoA. 2-Oxoglutarate + CoA + NAD+ <=> Succinyl-CoA + CO2 + NADH + H+ (R08549, EC 1.2.1.105). Catalysed by dihydrolipoyl dehydrogenase: lpdA; 2-oxoglutarate dehydrogenase E2 component (dihydrolipoamide succinyltransferase): H9L14_08745, odhB (H9L14_10085).
L-Glutamate <=> N-Acetyl-L-glutamate. Acetyl-CoA + L-Glutamate <=> CoA + N-Acetyl-L-glutamate (R00259, EC 2.3.1.1). Catalysed by glutamate N-acetyltransferase / amino-acid N-acetyltransferase: argJ (H9L14_10635).
N-Acetyl-L-glutamate <=> N-Acetyl-L-glutamate 5-phosphate. ATP + N-Acetyl-L-glutamate <=> ADP + N-Acetyl-L-glutamate 5-phosphate (R02649, EC 2.7.2.8). Catalysed by acetylglutamate kinase: argB (H9L14_10640).
Heme <=> Heme O. Heme + H2O + trans,trans-Farnesyl diphosphate <=> Heme O + Diphosphate (R07411, EC 2.5.1.141). Catalysed by heme o synthase: H9L14_14380.
Heme O <=> Heme A. Heme O + H2O + 2 Acceptor <=> Heme A + 2 Reduced acceptor (R07412, EC 1.17.99.9). Catalysed by heme a synthase: H9L14_04665.
3-Phospho-D-glycerate <=> 3-Phospho-D-glyceroyl phosphate. ATP + 3-Phospho-D-glycerate <=> ADP + 3-Phospho-D-glyceroyl phosphate (R01512, EC 2.7.2.3). Catalysed by phosphoglycerate kinase: H9L14_07440.
3-Phospho-D-glycerate <=> 3-Phosphonooxypyruvate. 3-Phospho-D-glycerate + NAD+ <=> 3-Phosphonooxypyruvate + NADH + H+ (R01513, EC 1.1.1.95). Catalysed by D-3-phosphoglycerate dehydrogenase / 2-oxoglutarate reductase: H9L14_01785.
L-Serine <=> Pyruvate. L-Serine <=> Pyruvate + Ammonia (R00220, EC 4.3.1.19). Catalysed by threonine dehydratase: H9L14_01865, H9L14_06405, H9L14_10050.
L-Serine <=> O-Phospho-L-serine. O-Phospho-L-serine + H2O <=> L-Serine + Orthophosphate (R00582, EC 3.1.3.3). Catalysed by phosphoserine phosphatase: serB (H9L14_05750).
O-Phospho-L-serine <=> 3-Phosphonooxypyruvate. O-Phospho-L-serine + 2-Oxoglutarate <=> 3-Phosphonooxypyruvate + L-Glutamate (R04173, EC 2.6.1.52). Catalysed by phosphoserine aminotransferase: H9L14_01790.
L-Homocysteine <=> L-Methionine. 5-Methyltetrahydrofolate + L-Homocysteine <=> Tetrahydrofolate + L-Methionine (R00946, EC 2.1.1.13). Catalysed by 5-methyltetrahydrofolate--homocysteine methyltransferase: H9L14_10135.
2-(2'-Methylthio)ethylmalic acid <=> 3-(2'-Methylthio)ethylmalic acid (R08620, EC 4.2.1.170). Catalysed by 3-isopropylmalate/(R)-2-methylmalate dehydratase large subunit: leuC.
2-Oxo-5-methylthiopentanoic acid <=> Homomethionine. 2-Oxo-5-methylthiopentanoic acid + L-Amino acid <=> Homomethionine + 2-Oxo acid (R08622, EC 2.6.1.-). Catalysed by branched-chain amino acid aminotransferase: H9L14_04710, H9L14_09990.
2-Phospho-D-glycerate <=> 3-Phospho-D-glycerate (R01518, EC 5.4.2.11). Catalysed by 2,3-bisphosphoglycerate-dependent phosphoglycerate mutase: gpmA (H9L14_14535).
Ammonia <=> L-Glutamine. L-Glutamine + H2O <=> L-Glutamate + Ammonia (R00256, EC 3.5.1.2, 6.3.5.5). Catalysed by carbamoyl-phosphate synthase large subunit: carB; phosphoribosylformylglycinamidine synthase subunit PurQ / glutaminase: purQ (H9L14_14705).
L-Proline <=> (S)-1-Pyrroline-5-carboxylate. L-Proline + NAD+ <=> (S)-1-Pyrroline-5-carboxylate + NADH + H+ (R01248, EC 1.5.1.2). Catalysed by pyrroline-5-carboxylate reductase: H9L14_04705.
L-Proline <=> (S)-1-Pyrroline-5-carboxylate. L-Proline + NADP+ <=> (S)-1-Pyrroline-5-carboxylate + NADPH + H+ (R01251, EC 1.5.1.2). Catalysed by pyrroline-5-carboxylate reductase: H9L14_04705.
CDP-diacylglycerol <=> Phosphatidylserine. CDP-diacylglycerol + L-Serine <=> CMP + Phosphatidylserine (R01800, EC 2.7.8.8). Catalysed by CDP-diacylglycerol---serine O-phosphatidyltransferase: H9L14_06095.
Phosphatidylserine <=> Phosphatidylethanolamine. Phosphatidylserine <=> Phosphatidylethanolamine + CO2 (R02055, EC 4.1.1.65). Catalysed by phosphatidylserine decarboxylase: H9L14_06090.
Phosphatidylethanolamine <=> Phosphatidyl-N-methylethanolamine. S-Adenosyl-L-methionine + Phosphatidylethanolamine <=> S-Adenosyl-L-homocysteine + Phosphatidyl-N-methylethanolamine (R02056, EC 2.1.1.17). Catalysed by phosphatidylethanolamine/phosphatidyl-N-methylethanolamine N-methyltransferase: H9L14_04760.
Phosphatidyl-N-methylethanolamine <=> Phosphatidyl-N-dimethylethanolamine. S-Adenosyl-L-methionine + Phosphatidyl-N-methylethanolamine <=> S-Adenosyl-L-homocysteine + Phosphatidyl-N-dimethylethanolamine (R03424, EC 2.1.1.71). Catalysed by phosphatidylethanolamine/phosphatidyl-N-methylethanolamine N-methyltransferase: H9L14_04760.
Phosphatidyl-N-dimethylethanolamine <=> Phosphatidylcholine. S-Adenosyl-L-methionine + Phosphatidyl-N-dimethylethanolamine <=> S-Adenosyl-L-homocysteine + Phosphatidylcholine (R01320, EC 2.1.1.71). Catalysed by phosphatidylethanolamine/phosphatidyl-N-methylethanolamine N-methyltransferase: H9L14_04760.
ADP <=> ATP. ATP + NDP <=> ADP + Nucleoside triphosphate (R00331, EC 2.7.4.6). Catalysed by nucleoside-diphosphate kinase: ndk (H9L14_05575).
N-Acetyl-L-glutamate 5-semialdehyde <=> N-Acetyl-L-glutamate 5-phosphate. N-Acetyl-L-glutamate 5-semialdehyde + Orthophosphate + NADP+ <=> N-Acetyl-L-glutamate 5-phosphate + NADPH + H+ (R03443, EC 1.2.1.38). Catalysed by N-acetyl-gamma-glutamyl-phosphate reductase: argC (H9L14_10630).
L-Ornithine <=> Putrescine. L-Ornithine <=> Putrescine + CO2 (R00670, EC 4.1.1.17). Catalysed by ornithine decarboxylase: H9L14_06410.
sn-Glycerol 3-phosphate <=> Glycerone phosphate. sn-Glycerol 3-phosphate + NAD+ <=> Glycerone phosphate + NADH + H+ (R00842, EC 1.1.1.94). Catalysed by glycerol-3-phosphate dehydrogenase (NAD(P)+): H9L14_12865.
sn-Glycerol 3-phosphate <=> Glycerone phosphate. sn-Glycerol 3-phosphate + NADP+ <=> Glycerone phosphate + NADPH + H+ (R00844, EC 1.1.1.94). Catalysed by glycerol-3-phosphate dehydrogenase (NAD(P)+): H9L14_12865.
sn-Glycerol 3-phosphate <=> 1-Acyl-sn-glycerol 3-phosphate. Acyl phosphate + sn-Glycerol 3-phosphate <=> 1-Acyl-sn-glycerol 3-phosphate + Orthophosphate (R12241, EC 2.3.1.275). Catalysed by acyl phosphate:glycerol-3-phosphate acyltransferase: plsY (H9L14_07650).
D-Ribulose 5-phosphate <=> D-Xylulose 5-phosphate (R01529, EC 5.1.3.1). Catalysed by ribulose-phosphate 3-epimerase: H9L14_12880.
2-Polyprenyl-6-methoxyphenol <=> 2-Polyprenyl-6-methoxy-1,4-benzoquinone. 2-Polyprenyl-6-methoxyphenol + Oxygen <=> 2-Polyprenyl-6-methoxy-1,4-benzoquinone + H2O (R08773, EC 1.14.13.-). Catalysed by 2-octaprenyl-6-methoxyphenol hydroxylase: H9L14_12815.
2-Polyprenyl-6-methoxy-1,4-benzoquinone <=> 2-Polyprenyl-3-methyl-6-methoxy-1,4-benzoquinone. 2-Polyprenyl-6-methoxy-1,4-benzoquinone + S-Adenosyl-L-methionine <=> 2-Polyprenyl-3-methyl-6-methoxy-1,4-benzoquinone + S-Adenosyl-L-homocysteine (R08774). Catalysed by demethylmenaquinone methyltransferase / 2-methoxy-6-polyprenyl-1,4-benzoquinol methylase: H9L14_07605.
2-Polyprenyl-3-methyl-6-methoxy-1,4-benzoquinone <=> 2-Polyprenyl-3-methyl-5-hydroxy-6-methoxy-1,4-benzoquinone. 2-Polyprenyl-3-methyl-6-methoxy-1,4-benzoquinone + Reduced acceptor + Oxygen <=> 2-Polyprenyl-3-methyl-5-hydroxy-6-methoxy-1,4-benzoquinone + Acceptor + H2O (R08775, EC 1.14.13.-). Catalysed by 3-demethoxyubiquinol 3-hydroxylase: H9L14_11025.
D-Fructose 6-phosphate <=> D-Fructose 1,6-bisphosphate. ATP + D-Fructose 6-phosphate <=> ADP + D-Fructose 1,6-bisphosphate (R00756, EC 2.7.1.11). Catalysed by ATP-dependent phosphofructokinase / diphosphate-dependent phosphofructokinase: H9L14_10840.
D-Fructose 1,6-bisphosphate <=> Glycerone phosphate + D-Glyceraldehyde 3-phosphate (R01068, EC 4.1.2.13). Catalysed by fructose-bisphosphate aldolase, class I: H9L14_07425.
D-Glyceraldehyde 3-phosphate <=> Glycerone phosphate (R01015, EC 5.3.1.1). Catalysed by triosephosphate isomerase (TIM): H9L14_05360.
D-Glyceraldehyde 3-phosphate + D-Fructose 6-phosphate <=> D-Erythrose 4-phosphate + D-Xylulose 5-phosphate. D-Fructose 6-phosphate + D-Glyceraldehyde 3-phosphate <=> D-Erythrose 4-phosphate + D-Xylulose 5-phosphate (R01067, EC 2.2.1.1). Catalysed by transketolase: tkt (H9L14_07455).
D-Glyceraldehyde 3-phosphate + Sedoheptulose 7-phosphate <=> D-Xylulose 5-phosphate + D-Ribose 5-phosphate. Sedoheptulose 7-phosphate + D-Glyceraldehyde 3-phosphate <=> D-Ribose 5-phosphate + D-Xylulose 5-phosphate (R01641, EC 2.2.1.1). Catalysed by transketolase: tkt.
D-Ribose 5-phosphate <=> 5-Phospho-alpha-D-ribose 1-diphosphate. ATP + D-Ribose 5-phosphate <=> AMP + 5-Phospho-alpha-D-ribose 1-diphosphate (R01049, EC 2.7.6.1). Catalysed by ribose-phosphate pyrophosphokinase: H9L14_13310.
D-Ribose 5-phosphate <=> D-Ribulose 5-phosphate (R01056, EC 5.3.1.6). Catalysed by ribose 5-phosphate isomerase B: rpiB (H9L14_07675).
D-Glyceraldehyde 3-phosphate + Sedoheptulose 7-phosphate <=> D-Erythrose 4-phosphate + D-Fructose 6-phosphate. Sedoheptulose 7-phosphate + D-Glyceraldehyde 3-phosphate <=> D-Erythrose 4-phosphate + D-Fructose 6-phosphate (R08575, EC 2.2.1.2). Catalysed by transaldolase: fsa (H9L14_05255).
D-Fructose 6-phosphate <=> D-Fructose 1,6-bisphosphate. D-Fructose 1,6-bisphosphate + H2O <=> D-Fructose 6-phosphate + Orthophosphate (R00762, EC 3.1.3.11). Catalysed by fructose-1,6-bisphosphatase II / sedoheptulose-1,7-bisphosphatase: glpX (H9L14_01575).
D-Fructose 6-phosphate <=> D-Fructose 1,6-bisphosphate. Diphosphate + D-Fructose 6-phosphate <=> Orthophosphate + D-Fructose 1,6-bisphosphate (R00764, EC 2.7.1.90). Catalysed by ATP-dependent phosphofructokinase / diphosphate-dependent phosphofructokinase: H9L14_10840.
2-Oxoadipate <=> Glutaryl-CoA. 2-Oxoadipate + CoA + NAD+ <=> Glutaryl-CoA + CO2 + NADH + H+ (R01933, EC 1.2.1.-). Catalysed by dihydrolipoyl dehydrogenase: lpdA; 2-oxoglutarate dehydrogenase E2 component (dihydrolipoamide succinyltransferase): H9L14_08745, odhB.
Indole <=> L-Tryptophan. L-Serine + Indole <=> L-Tryptophan + H2O (R00674, EC 4.2.1.20). Catalysed by tryptophan synthase beta chain: trpB.
Propanoyl-CoA <=> (S)-Methylmalonyl-CoA. ATP + Propanoyl-CoA + HCO3- <=> ADP + Orthophosphate + (S)-Methylmalonyl-CoA (R01859, EC 6.4.1.3). Catalysed by propionyl-CoA carboxylase beta subunit: H9L14_01550.
Isocitrate <=> Oxalosuccinate. Isocitrate + NADP+ <=> Oxalosuccinate + NADPH + H+ (R01899, EC 1.1.1.42). Catalysed by isocitrate dehydrogenase: H9L14_06085.
Oxalosuccinate <=> 2-Oxoglutarate. Oxalosuccinate <=> 2-Oxoglutarate + CO2 (R00268, EC 1.1.1.42). Catalysed by isocitrate dehydrogenase: H9L14_06085.
alpha-D-Glucose 6-phosphate <=> beta-D-Glucose 6-phosphate (R02739, EC 5.3.1.9). Catalysed by glucose-6-phosphate isomerase: pgi (H9L14_05165).
alpha-D-Glucose 6-phosphate <=> beta-D-Fructose 6-phosphate (R02740, EC 5.3.1.9). Catalysed by glucose-6-phosphate isomerase: pgi.
alpha-D-Glucose 6-phosphate <=> D-Fructose 6-phosphate (R13199, EC 5.3.1.9). Catalysed by glucose-6-phosphate isomerase: pgi.
D-Glucose 6-phosphate <=> D-Glucose. ATP + D-Glucose <=> ADP + D-Glucose 6-phosphate (R00299, EC 2.7.1.2). Catalysed by glucokinase: glk (H9L14_06500).
D-Glucose 6-phosphate <=> D-Fructose 6-phosphate (R00771, EC 5.3.1.9). Catalysed by glucose-6-phosphate isomerase: pgi.
1D-myo-Inositol 3-phosphate <=> myo-Inositol. 1D-myo-Inositol 3-phosphate + H2O <=> myo-Inositol + Orthophosphate (R01187, EC 3.1.3.25). Catalysed by myo-inositol-1(or 4)-monophosphatase: H9L14_07395.
Succinate <=> Succinyl-CoA. ATP + Succinate + CoA <=> ADP + Orthophosphate + Succinyl-CoA (R00405, EC 6.2.1.5). Catalysed by succinyl-CoA synthetase alpha subunit: sucD (H9L14_10095).
Succinate <=> Fumarate. Quinone + Succinate <=> Hydroquinone + Fumarate (R02164, EC 1.3.5.1). Catalysed by succinate dehydrogenase cytochrome b subunit: sdhC (H9L14_11155); succinate dehydrogenase membrane anchor subunit: sdhD (H9L14_11150).
L-Threonine <=> Glycine. L-Threonine <=> Glycine + Acetaldehyde (R00751, EC 4.1.2.48). Catalysed by threonine aldolase: H9L14_11585.
L-Threonine <=> 2-Oxobutanoate. L-Threonine <=> 2-Oxobutanoate + Ammonia (R00996, EC 4.3.1.19). Catalysed by threonine dehydratase: H9L14_01865, H9L14_06405, H9L14_10050.
Links Echinenone and 3'-Hydroxyechinenone. Echinenone + 2 Reduced ferredoxin + H+ + Oxygen <=> 3'-Hydroxyechinenone + 2 Oxidized ferredoxin + H2O (R07561, EC 1.14.15.24). Catalysed by beta-carotene 3-hydroxylase: H9L14_04435.
Links 3'-Hydroxyechinenone and Adonixanthin. 3'-Hydroxyechinenone + 2 Reduced ferredoxin + H+ + Oxygen <=> Adonixanthin + 2 Oxidized ferredoxin + H2O (R07569, EC 1.14.15.24). Catalysed by beta-carotene 3-hydroxylase: H9L14_04435.
Echinenone <=> 3-Hydroxyechinenone. Echinenone + 2 Reduced ferredoxin + H+ + Oxygen <=> 3-Hydroxyechinenone + 2 Oxidized ferredoxin + H2O (R07562, EC 1.14.15.24). Catalysed by beta-carotene 3-hydroxylase: H9L14_04435.
3-Hydroxyechinenone <=> Adonixanthin. 3-Hydroxyechinenone + 2 Reduced ferredoxin + H+ + Oxygen <=> Adonixanthin + 2 Oxidized ferredoxin + H2O (R07570, EC 1.14.15.24). Catalysed by beta-carotene 3-hydroxylase: H9L14_04435.
Penicillin <=> Penicilloic acid. Penicillin + H2O <=> Penicilloic acid (R06363, EC 3.5.2.6). Catalysed by beta-lactamase class A: H9L14_11000, H9L14_12835.
Fe-coproporphyrin III <=> Coproporphyrin III. Fe-coproporphyrin III + 2 H+ <=> Coproporphyrin III + Fe2+ (R11329, EC 4.99.1.9). Catalysed by protoporphyrin/coproporphyrin ferrochelatase: H9L14_11680.
Aminofructose 6-phosphate <=> Iminoerythrose 4-phosphate. Aminofructose 6-phosphate + D-Ribose 5-phosphate <=> Iminoerythrose 4-phosphate + Sedoheptulose 7-phosphate (R06590, EC 2.2.1.1). Catalysed by transketolase: tkt.
AMP <=> ADP. ATP + AMP <=> 2 ADP (R00127, EC 2.7.4.3). Catalysed by adenylate kinase: H9L14_09810.
IMP <=> 1-(5'-Phosphoribosyl)-5-formamido-4-imidazolecarboxamide. IMP + H2O <=> 1-(5'-Phosphoribosyl)-5-formamido-4-imidazolecarboxamide (R01127, EC 3.5.4.10). Catalysed by phosphoribosylaminoimidazolecarboxamide formyltransferase / IMP cyclohydrolase: purH (H9L14_12895).
Xanthosine 5'-phosphate <=> Xanthosine. Xanthosine 5'-phosphate + H2O <=> Xanthosine + Orthophosphate (R02719, EC 3.1.3.5). Catalysed by 5'-nucleotidase: H9L14_09595; 5'/3'-nucleotidase: surE (H9L14_07255).
L-Asparagine <=> L-Aspartate. L-Asparagine + H2O <=> L-Aspartate + Ammonia (R00485, EC 3.5.1.1). Catalysed by L-asparaginase / beta-aspartyl-peptidase: H9L14_13745.
Sulfate <=> Adenylyl sulfate. ATP + Sulfate <=> Diphosphate + Adenylyl sulfate (R00529, EC 2.7.7.4). Catalysed by bifunctional enzyme CysN/CysC: cysN (H9L14_12695); sulfate adenylyltransferase subunit 2: cysD (H9L14_03695).
Ethanol <=> Acetaldehyde. Ethanol + NAD+ <=> Acetaldehyde + NADH + H+ (R00754, EC 1.1.1.1). Catalysed by S-(hydroxymethyl)glutathione dehydrogenase / alcohol dehydrogenase: H9L14_01485; alcohol dehydrogenase, propanol-preferring: H9L14_03315.
L-Leucine <=> 4-Methyl-2-oxopentanoate. L-Leucine + 2-Oxoglutarate <=> 4-Methyl-2-oxopentanoate + L-Glutamate (R01090, EC 2.6.1.42). Catalysed by branched-chain amino acid aminotransferase: H9L14_04710, H9L14_09990.
Butanoyl-CoA <=> Crotonoyl-CoA. Butanoyl-CoA + FAD <=> FADH2 + Crotonoyl-CoA (R01175, EC 1.3.8.7). Catalysed by acyl-CoA dehydrogenase: H9L14_01505.
alpha-D-Glucose <=> beta-D-Glucose (R01602, EC 5.1.3.3). Catalysed by aldose 1-epimerase: H9L14_00650.
beta-D-Glucose <=> beta-D-Glucose 6-phosphate. ATP + beta-D-Glucose <=> ADP + beta-D-Glucose 6-phosphate (R01600, EC 2.7.1.2). Catalysed by glucokinase: glk.
Apo-[acyl-carrier protein] <=> Acyl-carrier protein. CoA + Apo-[acyl-carrier protein] <=> Adenosine 3',5'-bisphosphate + Acyl-carrier protein (R01625, EC 2.7.8.7). Catalysed by holo-[acyl-carrier protein] synthase: H9L14_14430.
alpha-D-Glucose <=> alpha-D-Glucose 6-phosphate. ATP + alpha-D-Glucose <=> ADP + alpha-D-Glucose 6-phosphate (R01786, EC 2.7.1.2). Catalysed by glucokinase: glk.
N-Acetylornithine <=> N-Acetyl-L-glutamate 5-semialdehyde. N-Acetylornithine + 2-Oxoglutarate <=> N-Acetyl-L-glutamate 5-semialdehyde + L-Glutamate (R02283, EC 2.6.1.11). Catalysed by acetylornithine/N-succinyldiaminopimelate aminotransferase: H9L14_08125.
Prunasin <=> Mandelonitrile. Prunasin + H2O <=> Mandelonitrile + D-Glucose (R02558, EC 3.2.1.21). Catalysed by beta-glucosidase: H9L14_00665.
Prunasin <=> Amygdalin. Prunasin + D-Glucose <=> Amygdalin + H2O (R02985, EC 3.2.1.21). Catalysed by beta-glucosidase: H9L14_00665.
(S)-3-Hydroxybutanoyl-CoA <=> Crotonoyl-CoA. (S)-3-Hydroxybutanoyl-CoA <=> Crotonoyl-CoA + H2O (R03026, EC 4.2.1.17). Catalysed by enoyl-CoA hydratase: H9L14_00845.
(S)-2-Methylbutanoyl-CoA <=> 2-Methylbut-2-enoyl-CoA. (S)-2-Methylbutanoyl-CoA + Acceptor <=> 2-Methylbut-2-enoyl-CoA + Reduced acceptor (R03172, EC 1.3.8.7). Catalysed by acyl-CoA dehydrogenase: H9L14_01505.
Links (S)-2-Methylbutanoyl-CoA and CoA. (S)-2-Methylbutanoyl-CoA + Enzyme N6-(dihydrolipoyl)lysine <=> CoA + [Dihydrolipoyllysine-residue (2-methylpropanoyl)transferase] S-(2-methylbutanoyl)dihydrolipoyllysine (R03174, EC 2.3.1.168). Catalysed by 2-oxoisovalerate dehydrogenase E2 component (dihydrolipoyl transacylase): H9L14_02080.
5-Phosphoribosylamine <=> 5'-Phosphoribosylglycinamide. ATP + 5-Phosphoribosylamine + Glycine <=> ADP + Orthophosphate + 5'-Phosphoribosylglycinamide (R04144, EC 6.3.4.13). Catalysed by phosphoribosylamine---glycine ligase: purD (H9L14_11925).
5'-Phosphoribosyl-N-formylglycinamide <=> 2-(Formamido)-N1-(5'-phosphoribosyl)acetamidine. ATP + 5'-Phosphoribosyl-N-formylglycinamide + L-Glutamine + H2O <=> ADP + Orthophosphate + 2-(Formamido)-N1-(5'-phosphoribosyl)acetamidine + L-Glutamate (R04463, EC 6.3.5.3). Catalysed by phosphoribosylformylglycinamidine synthase subunit PurS: purS (H9L14_14710); phosphoribosylformylglycinamidine synthase subunit PurQ / glutaminase: purQ.
2-(Formamido)-N1-(5'-phosphoribosyl)acetamidine <=> Aminoimidazole ribotide. ATP + 2-(Formamido)-N1-(5'-phosphoribosyl)acetamidine <=> ADP + Orthophosphate + Aminoimidazole ribotide (R04208, EC 6.3.3.1). Catalysed by phosphoribosylformylglycinamidine cyclo-ligase: H9L14_05595.
5-Carboxyamino-1-(5-phospho-D-ribosyl)imidazole <=> 1-(5-Phospho-D-ribosyl)-5-amino-4-imidazolecarboxylate (R07405, EC 5.4.99.18). Catalysed by 5-(carboxyamino)imidazole ribonucleotide mutase: purE (H9L14_14545).
1-(5-Phospho-D-ribosyl)-5-amino-4-imidazolecarboxylate <=> 1-(5'-Phosphoribosyl)-5-amino-4-(N-succinocarboxamide)-imidazole. ATP + 1-(5-Phospho-D-ribosyl)-5-amino-4-imidazolecarboxylate + L-Aspartate <=> ADP + Orthophosphate + 1-(5'-Phosphoribosyl)-5-amino-4-(N-succinocarboxamide)-imidazole (R04591, EC 6.3.2.6). Catalysed by phosphoribosylaminoimidazole-succinocarboxamide synthase: H9L14_04270.
1-(5'-Phosphoribosyl)-5-amino-4-imidazolecarboxamide <=> 1-(5'-Phosphoribosyl)-5-formamido-4-imidazolecarboxamide. 10-Formyltetrahydrofolate + 1-(5'-Phosphoribosyl)-5-amino-4-imidazolecarboxamide <=> Tetrahydrofolate + 1-(5'-Phosphoribosyl)-5-formamido-4-imidazolecarboxamide (R04560, EC 2.1.2.3). Catalysed by phosphoribosylaminoimidazolecarboxamide formyltransferase / IMP cyclohydrolase: purH.
5'-Phosphoribosylglycinamide <=> 5'-Phosphoribosyl-N-formylglycinamide. Formate + ATP + 5'-Phosphoribosylglycinamide <=> ADP + Orthophosphate + 5'-Phosphoribosyl-N-formylglycinamide (R06974, EC 6.3.1.21). Catalysed by phosphoribosylglycinamide formyltransferase 2: purT (H9L14_14490).
(2S,3S)-3-Hydroxy-2-methylbutanoyl-CoA <=> 2-Methylbut-2-enoyl-CoA. (2S,3S)-3-Hydroxy-2-methylbutanoyl-CoA <=> 2-Methylbut-2-enoyl-CoA + H2O (R04204, EC 4.2.1.17). Catalysed by enoyl-CoA hydratase: H9L14_00845.
2-Octaprenyl-6-methoxy-1,4-benzoquinone <=> 2-Octaprenyl-3-methyl-6-methoxy-1,4-benzoquinone. 2-Octaprenyl-6-methoxy-1,4-benzoquinone + S-Adenosyl-L-methionine <=> 2-Octaprenyl-3-methyl-6-methoxy-1,4-benzoquinone + S-Adenosyl-L-homocysteine (R04990). Catalysed by demethylmenaquinone methyltransferase / 2-methoxy-6-polyprenyl-1,4-benzoquinol methylase: H9L14_07605.
2-Octaprenyl-3-methyl-5-hydroxy-6-methoxy-1,4-benzoquinone <=> Ubiquinone-8. 2-Octaprenyl-3-methyl-5-hydroxy-6-methoxy-1,4-benzoquinone + S-Adenosyl-L-methionine <=> Ubiquinone-8 + S-Adenosyl-L-homocysteine (R05614, EC 2.1.1.64). Catalysed by 2-polyprenyl-6-hydroxyphenyl methylase / 3-demethylubiquinone-9 3-methyltransferase: ubiG.
UDP-glucose <=> D-Glucose 1-phosphate. UTP + D-Glucose 1-phosphate <=> Diphosphate + UDP-glucose (R00289, EC 2.7.7.9). Catalysed by UTP--glucose-1-phosphate uridylyltransferase: galU (H9L14_12510).
D-Fructose <=> D-Fructose 6-phosphate. ATP + D-Fructose <=> ADP + D-Fructose 6-phosphate (R00760, EC 2.7.1.4). Catalysed by fructokinase: H9L14_04650.
Sucrose <=> D-Fructose. Sucrose + H2O <=> D-Fructose + D-Glucose (R00801, EC 3.2.1.20). Catalysed by alpha-glucosidase: H9L14_11800.
(S)-3-Methyl-2-oxopentanoic acid + Enzyme N6-(lipoyl)lysine <=> [Dihydrolipoyllysine-residue (2-methylpropanoyl)transferase] S-(2-methylbutanoyl)dihydrolipoyllysine + CO2 (R04225, EC 1.2.4.4). Catalysed by 2-oxoisovalerate dehydrogenase E1 component subunit alpha: H9L14_02090; 2-oxoisovalerate dehydrogenase E1 component subunit beta: H9L14_02085.
Prephytoene diphosphate <=> all-trans-Phytoene + Diphosphate (R07270, EC 2.5.1.32). Catalysed by 15-cis-phytoene synthase: H9L14_04445, H9L14_06570.
Enzyme N6-(dihydrolipoyl)lysine + NAD+ <=> Enzyme N6-(lipoyl)lysine + NADH + H+ (R07618, EC 1.8.1.4). Catalysed by dihydrolipoyl dehydrogenase: lpdA.

Other genes on the map
plsX (H9L14_00415): phosphate acyltransferase PlsX [K03621; EC 2.3.1.274]

Modules complete in this genome
Cysteine biosynthesis, serine => cysteine (M00021)
Zeaxanthin biosynthesis, lycopene => beta-carotene => zeaxanthin (M01045)

Related pathways
Glycolysis / Gluconeogenesis; Citrate cycle (TCA cycle); Pentose phosphate pathway; Ubiquinone and other terpenoid-quinone biosynthesis; Arginine biosynthesis; Purine metabolism; Alanine, aspartate and glutamate metabolism; Glycine, serine and threonine metabolism; Monobactam biosynthesis; Cysteine and methionine metabolism; Valine, leucine and isoleucine degradation; Valine, leucine and isoleucine biosynthesis; Lysine biosynthesis; Histidine metabolism; Tryptophan metabolism; Phenylalanine, tyrosine and tryptophan biosynthesis; Cyanoamino acid metabolism; Starch and sucrose metabolism; Streptomycin biosynthesis; Glycerophospholipid metabolism; Glyoxylate and dicarboxylate metabolism; Butanoate metabolism; Riboflavin metabolism; Pantothenate and CoA biosynthesis; Porphyrin metabolism; Terpenoid backbone biosynthesis; Carotenoid biosynthesis; Biosynthesis of various plant secondary metabolites
